Dermacoccus_nishinomiyaensis (opencobra/cobratoolbox): Galactose metabolism
Organism: Dermacoccus nishinomiyaensis
5 reactions and 5 genes.

1. galactokinase (GALK)
   ATP + D-Galactose => proton + ADP + (2R,3R,4S,5R,6R)-3,4,5-trihydroxy-6-(hydroxymethyl)oxan-2-yl phosphate  (cytosol)
   Genes: g.244937.CDS.409

2. galactose-1-phosphate uridylyltransferase (GALT), EC 2.7.7.10, 2.7.7.64
   proton + UTP + (2R,3R,4S,5R,6R)-3,4,5-trihydroxy-6-(hydroxymethyl)oxan-2-yl phosphate <=> Diphosphate + UDP-D-galactose(2-)  (cytosol)
   Genes: g.244937.CDS.867

3. UDPglucose 4-epimerase (UDPG4E), EC 5.1.3.2
   UDPglucose <=> UDP-D-galactose(2-)  (cytosol)
   Genes: g.244937.CDS.2329 or g.244937.CDS.673

4. UDPglucose--hexose-1-phosphate uridylyltransferase (UGLT), EC 2.7.7.12
   (2R,3R,4S,5R,6R)-3,4,5-trihydroxy-6-(hydroxymethyl)oxan-2-yl phosphate + UDPglucose <=> D-Glucose 1-phosphate + UDP-D-galactose(2-)  (cytosol)

5. UTP-glucose-1-phosphate uridylyltransferase (GALU)
   proton + UTP + D-Glucose 1-phosphate <=> Diphosphate + UDPglucose  (cytosol)
   Genes: g.244937.CDS.2434